Leuconostoc_mesenteroides_subsp_cremoris_ATCC_19254 (opencobra/cobratoolbox), a genome-scale metabolic model of Leuconostoc mesenteroides: subsystems with one or two reactions

Tropane, piperidine and pyridine alkaloid biosynthesis
- L-allysine -> H2O + H+ + 1-piperideine-6-carboxylate in the cytosol. 2-Aminoadipate 6-semialdehyde (EC 1.2.1.31, 1.4.1.18), no gene assigned.

Fatty acid oxidation
- acyl carrier protein + Acetyl-CoA <-> Acetyl-ACP + CoA in the cytosol. Acetyl Coenzyme A Acp Transacylase (EC 2.3.1.-, 2.3.1.179, 2.3.1.180), encoded by 586220.3.peg.1413 and 586220.3.peg.1421 and 586220.3.peg.1426.
- acyl carrier protein + Malonyl-CoA <-> CoA + Malonyl-[acyl-carrier protein] in the cytosol. Malonyl Coenzyme A-Acp Transacylase (EC 2.3.1.-, 2.3.1.0, 2.3.1.39), encoded by 586220.3.peg.1423.

Aminobenzoate degradation
- Benzamide + H2O -> benzoate + Ammonium in the cytosol. Acylamide aminohydrolase, encoded by 586220.3.peg.1574.

Nitrogen metabolism
- Carbamate + 2 H+ <-> CO2 + Ammonium in the cytosol. carbamate hydro-lyase, no gene assigned.

Heme synthesis
- Fe2+ + Protoporphyrin -> 2 H+ + Protoheme in the cytosol. Ferrochelatase, Cytosol, encoded by 586220.3.peg.803.

Nucleotide sugar metabolism
- dTTP + D-Glucose 1-phosphate + H+ -> dTDP-glucose(2-) + Diphosphate in the cytosol. Glucose-1-Phosphate Thymidylyltransferase (EC 2.7.7.24), encoded by 586220.3.peg.1695.
- dTDP-glucose(2-) -> dTDP-4-dehydro-6-deoxy-alpha-D-glucose(2-) + H2O in the cytosol. DTDPglucose 4, 6-Dehydratase (EC 4.2.1.46), encoded by 586220.3.peg.1693.

O-Glycan degradation
- F1alpha + H2O -> Core 6 + D-Galactose in the extracellular space. Beta-galactosidase, mucin-type O-glycans, extracellular, encoded by 586220.3.peg.70 and 586220.3.peg.71.
- T antigen (core 1) + H2O -> Tn antigen + D-Galactose in the extracellular space. Beta-galactosidase, mucin-type O-glycans, extracellular, encoded by 586220.3.peg.70 and 586220.3.peg.71.

tRNA Charging
- ATP + L-glutamate(1-) + tRNA (Glu) -> AMP + L-Glutamyl-tRNA(Glu) + Diphosphate in the cytosol. Glutamyl-tRNA synthetase (EC 6.1.1, 6.1.1.17, 6.1.1.24), encoded by 586220.3.peg.1640.

Miscellaneous
- CO2 + H2O <-> H+ + Bicarbonate in the cytosol. Carboxylic Acid Dissociation, no gene assigned.

Unassigned
- H+ + Oxaloacetate -> CO2 + pyruvate in the cytosol. Oxaloacetate Decarboxylase (EC 1.1.1.38, 1.1.1.40, 4.1.1.3), encoded by 586220.3.peg.5.

Oxidative phosphorylation
- H2O + Diphosphate -> H+ + 2 phosphate in the cytosol. Inorganic Diphosphatase (EC 3.6.1.1), encoded by 586220.3.peg.206.

Propanoate metabolism
- phosphate + Propanoyl-CoA -> CoA + Propanoyl phosphate in the cytosol. Phosphate acetyltransferase (EC 2.3.1.222, 2.3.1.8), encoded by 586220.3.peg.285.
- ADP + Propanoyl phosphate <-> ATP + propionate in the cytosol. Propionate kinase (EC 2.7.2.15), encoded by 586220.3.peg.32 or 586220.3.peg.730.

Lipoate metabolism
- ATP + Lipoate <-> lipoyl-AMP(1-) + Diphosphate in the cytosol. RE1944 (EC 2.7.7.63, 6.3.1.20), encoded by 586220.3.peg.959 and 586220.3.peg.960.

Others
- 5-Hydroxyisourate + H2O <-> (R)-Allantoin + CO2 in the cytosol. RE3351C, no gene assigned.
- H2O + Peptide-L-methionine + Oxidized thioredoxin <-> Peptide-L-methionine (R)-S-oxide + Reduced thioredoxin in the cytosol. Peptide-methionine thioredoxin-disulfide S-oxidoreductase, encoded by 586220.3.peg.342.

ROS detoxification
- Hydrogen peroxide + Reduced thioredoxin -> 2 H2O + Oxidized thioredoxin in the cytosol. hydrogen peroxide reductase (thioredoxin) (EC 1.11.1.15, 1.11.1.16), encoded by 586220.3.peg.327.

Sulfur metabolism
- H+ + NADPH + Oxidized thioredoxin <-> NADP+ + Reduced thioredoxin in the cytosol. Thioredoxin reductase (EC 1.8.1.9), encoded by 586220.3.peg.1439 or 586220.3.peg.602.

Glyoxylate and dicarboxylate metabolism
- 2-Hydroxy-3-oxopropanoate + H+ + NADH <-> D-glycerate + NAD+ in the cytosol. tartronate semialdehyde reductase (EC 1.1.1, 1.1.1.60), encoded by 586220.3.peg.1598 and 586220.3.peg.1599.
- 2-Hydroxy-3-oxopropanoate + H+ + NADPH -> D-glycerate + NADP+ in the cytosol. tartronate semialdehyde reductase, NADP, encoded by 586220.3.peg.1598 and 586220.3.peg.1599.